Transport, extracellular in an organism or community that the file does not name
Subsystem of SRR9274617.asm1 (Gibbons-Lab/2021_microbiome_course_data), a genome-scale metabolic model of an organism or community that the file does not name. It holds 45 reactions and 28 genes.
The model file names no subsystems; reactions are grouped by the subsystem or pathway that their identifiers have in BiGG, VMH, KEGG or MetaCyc, so a group may be only a fragment of its pathway.

1. L arabinitol transport via passive diffusion (ABTt)
   L Arabinitol [extracellular space] <=> L Arabinitol [cytosol]

2. 4 aminobutyrate reversible transport in via proton symport (ABUTt2r)
   4-Aminobutanoate [extracellular space] + H+ [extracellular space] => 4-Aminobutanoate [cytosol] + H+ [cytosol]
   Genes: k141_14_31

3. Acetaldehyde reversible transport (ACALDt)
   Acetaldehyde [extracellular space] <=> Acetaldehyde [cytosol]
   Genes: none (spontaneous)

4. N-acetyl-D-mannosamine transport via PTS (ACMANApts)
   N-Acetyl-D-mannosamine [extracellular space] + Phosphoenolpyruvate [cytosol] => N-Acetyl-D-mannosamine 6-phosphate [cytosol] + Pyruvate [cytosol]
   Genes: k141_24_6

5. N-acetylneuraminate proton symport (ACNAMt2)
   N-Acetylneuraminate [extracellular space] + H+ [extracellular space] => N-Acetylneuraminate [cytosol] + H+ [cytosol]
   Genes: k141_31_3

6. 2 oxoglutarate reversible transport via symport (AKGt2r)
   2-Oxoglutarate [extracellular space] + H+ [extracellular space] => 2-Oxoglutarate [cytosol] + H+ [cytosol]
   Genes: k141_10_92 or k141_30_18

7. L alanine reversible transport via proton symport (ALAt2r)
   L-Alanine [extracellular space] + H+ [extracellular space] => L-Alanine [cytosol] + H+ [cytosol]
   Genes: k141_10_103

8. Alanine-Sodium symporter (ALAt4)
   L-Alanine [extracellular space] + Sodium [extracellular space] => L-Alanine [cytosol] + Sodium [cytosol]
   Genes: k141_10_103 or k141_26_185 or k141_41_127

9. L arganine reversible transport via proton symport (ARGt2r)
   L-Arginine [extracellular space] + H+ [extracellular space] => L-Arginine [cytosol] + H+ [cytosol]
   Genes: k141_14_31 or k141_26_185

10. ARGtiDF (ARGt5r)
   L-Arginine [extracellular space] <=> L-Arginine [cytosol]
   Genes: k141_26_185 or k141_41_127

11. D-aspartate transport, extracellular (ASPDTDe)
   D-Aspartate [cytosol] <=> D-Aspartate [extracellular space]

12. Benzoate transport (diffusion) (BZt)
   Benzoate [extracellular space] <=> Benzoate [cytosol]
   Genes: none (spontaneous)

13. CO2 transporter via diffusion (CO2t)
   CO2 [extracellular space] <=> CO2 [cytosol]
   Genes: none (spontaneous)

14. Deoxycytidine transport in via proton symport (DCYTt2)
   Deoxycytidine [extracellular space] + H+ [extracellular space] => Deoxycytidine [cytosol] + H+ [cytosol]

15. Deoxyribose transport via ABC system (DRIBabc)
   ATP [cytosol] + Deoxyribose [extracellular space] + H2O [cytosol] => ADP [cytosol] + Deoxyribose [cytosol] + H+ [cytosol] + Phosphate [cytosol]
   Genes: k141_26_84 and k141_26_86 and k141_26_87

16. Ethanolamine transport via diffusion  extracellular (ETHAt)
   Ethanolamine [extracellular space] <=> Ethanolamine [cytosol]

17. Iron  II  transport (FE2t)
   Fe2+ [extracellular space] => Fe2+ [cytosol]
   Genes: k141_26_54 or k141_37_277

18. Glycoaldehydye reversible transport (GCALDt)
   Glycolaldehyde [extracellular space] <=> Glycolaldehyde [cytosol]

19. Glyceraldehyde facilitated diffusion (GLYALDt)
   D-Glyceraldehyde [extracellular space] <=> D-Glyceraldehyde [cytosol]
   Genes: k141_14_78

20. Glycerol transport via channel (GLYCt)
   Glycerol [cytosol] <=> Glycerol [extracellular space]
   Genes: k141_14_78

21. Glycine reversible transport via proton symport (GLYt2r)
   Glycine [extracellular space] + H+ [extracellular space] => Glycine [cytosol] + H+ [cytosol]
   Genes: k141_10_103 or k141_10_96

22. Guanine reversible transport via proton symport (GUAt2r)
   Guanine [extracellular space] + H+ [extracellular space] => Guanine [cytosol] + H+ [cytosol]
   Genes: k141_41_113

23. H2O transport via diffusion (H2Ot)
   H2O [extracellular space] <=> H2O [cytosol]
   Genes: k141_14_78 (can also be spontaneous)

24. Hypoxanthine reversible transport via proton symport (HXANt2r)
   H+ [extracellular space] + Hypoxanthine [extracellular space] => H+ [cytosol] + Hypoxanthine [cytosol]
   Genes: k141_41_113

25. Potassium reversible transport  via proton symport (Kt2r)
   H+ [extracellular space] + Potassium [extracellular space] => H+ [cytosol] + Potassium [cytosol]
   Genes: k141_28_95 or k141_28_96

26. L lysine reversible transport via proton symport (LYSt2r)
   H+ [extracellular space] + L-Lysine [extracellular space] => H+ [cytosol] + L-Lysine [cytosol]
   Genes: k141_14_31

27. LYStiDF (LYSt5r)
   L-Lysine [extracellular space] <=> L-Lysine [cytosol]
   Genes: k141_14_31 or k141_26_185 or k141_41_127

28. Maltotetraose transport via ABC system (MALTTTRabc), EC 3.6.3
   ATP [cytosol] + H2O [cytosol] + Maltotetraose [extracellular space] => ADP [cytosol] + H+ [cytosol] + Maltotetraose [cytosol] + Phosphate [cytosol]
   Genes: k141_39_15 and k141_39_16

29. Maltose transport in via proton symport (MALTt2)
   H+ [extracellular space] + Maltose [extracellular space] => H+ [cytosol] + Maltose [cytosol]
   Genes: k141_31_3

30. D mannose transport in via proton symport (MANt2)
   H+ [extracellular space] + D-Mannose [extracellular space] => H+ [cytosol] + D-Mannose [cytosol]
   Genes: k141_31_3 or k141_39_41 or k141_43_222

31. Nicotinic acid transport (NACt)
   Nicotinate [extracellular space] <=> Nicotinate [cytosol]

32. Sodium proton antiporter  HNA is 11 (NAt3_1)
   H+ [extracellular space] + Sodium [cytosol] => H+ [cytosol] + Sodium [extracellular space]
   Genes: k141_10_98 or k141_26_79 or k141_31_45

33. Ammonia reversible transport (NH4t)
   Ammonium [extracellular space] <=> Ammonium [cytosol]
   Genes: k141_10_131

34. Octadecenoate  n C181  transport in via uniport (OCDCEAt)
   Octadecenoate (n-C18:1) [extracellular space] <=> Octadecenoate (n-C18:1) [cytosol]

35. Phenylacetaldehyde transport  extracellular (PACALDt)
   Phenylacetaldehyde [cytosol] <=> Phenylacetaldehyde [extracellular space]

36. L proline reversible transport via proton symport (PROt2r)
   H+ [extracellular space] + L-Proline [extracellular space] => H+ [cytosol] + L-Proline [cytosol]
   Genes: k141_10_35 or k141_10_96

37. Na+/Proline-L symporter (PROt4)
   Sodium [extracellular space] + L-Proline [extracellular space] => Sodium [cytosol] + L-Proline [cytosol]
   Genes: k141_10_35

38. Spermidine transport in via proton antiport (SPMDt3i)
   H+ [extracellular space] + Spermidine [cytosol] => H+ [cytosol] + Spermidine [extracellular space]

39. Sucrose transport in via proton symport (SUCRt2)
   H+ [extracellular space] + Sucrose [extracellular space] => H+ [cytosol] + Sucrose [cytosol]
   Genes: k141_31_3

40. Uracil transport via facilated diffusion (URAt)
   Uracil [extracellular space] <=> Uracil [cytosol]
   Genes: k141_26_35

41. Urea transport via facilitate diffusion (UREAt)
   Urea [extracellular space] <=> Urea [cytosol]
   Genes: k141_14_78

42. D xylose reversible transport (XYLt)
   D-Xylose [extracellular space] <=> D-Xylose [cytosol]
   Genes: k141_43_222

43. Ornithine transport via diffusion (ORNt)
   Ornithine [extracellular space] <=> Ornithine [cytosol]
   Genes: k141_26_185 or k141_41_127

44. Putrescine/ornithine antiporter (PTRCORNt7)
   Ornithine [cytosol] + Putrescine [extracellular space] <=> Ornithine [extracellular space] + Putrescine [cytosol]
   Genes: k141_41_127

45. Orntithine reversible transport in via proton symport (ORNt2r)
   H+ [extracellular space] + Ornithine [extracellular space] => H+ [cytosol] + Ornithine [cytosol]
   Genes: k141_14_31

Genes: k141_14_31, k141_24_6, k141_31_3, k141_10_92, k141_30_18, k141_10_103, k141_26_185, k141_41_127, k141_26_84, k141_26_86, k141_26_87, k141_26_54, k141_37_277, k141_14_78, k141_10_96, k141_41_113, k141_28_95, k141_28_96, k141_39_15, k141_39_16, k141_39_41, k141_43_222, k141_10_98, k141_26_79, k141_31_45, k141_10_131, k141_10_35, k141_26_35